# De Novo Triacylglycerol Biosynthesis TG(18:1(9Z)/20:5(5Z,8Z,11Z,14Z,17Z)/22:1(13Z)) (SMP0075327, PW076343)

Organism: Bos taurus
Category: Metabolic

## Summary
A triglyceride (TG, triacylglycerol, TAG, or triacylglyceride) is an ester derived from glycerol and three fatty acids. Triglycerides are the main constituents of body fat in humans and other animals, as well as vegetable fat. They are also present in the blood to enable the bidirectional transference of adipose fat and blood glucose from the liver, and are a major component of human skin oils (Wikipedia). De novo biosynthesis of triglycerides is also known as the phosphatidic acid pathway, and it is mainly associated with the liver and adipose tissue. All membrane-localized enzymes are coloured dark green in the image. First, dihydroxyacetone phosphate (or glycerone phosphate) from glycolysis is used by the cytosolic enzyme glycerol-3-phosphate dehydrogenase [NAD(+)] to synthesize sn-glycerol 3-phosphate. Second, the mitochondrial outer membrane enzyme glycerol-3-phosphate acyltransferase esterifies an acyl-group to the sn-1 position of sn-glycerol 3-phosphate to form 1-acyl-sn-glycerol 3-phosphate (lysophosphatidic acid or LPA). The next three steps are localized to the endoplasmic reticulum membrane. The enzyme 1-acyl-sn-glycerol-3-phosphate acyltransferase converts LPA into phosphatidic acid (1,2-diacyl-sn-glycerol 3-phosphate) by esterifying an acyl-group to the sn-2 position of the glycerol backbone. Next, magnesium-dependent phosphatidate phosphatase catalyzes the conversion of phosphatidic acid into diacylglycerol. Last, the enzyme diacylglycerol O-acyltransferase synthesizes triacylglycerol from diacylglycerol and a fatty acyl-CoA.

## Reactions
1. NADH + Dihydroxyacetone phosphate + Hydrogen Ion => NAD + Glycerol 3-phosphate; enzyme: Glycerol-3-phosphate dehydrogenase [NAD(+)], cytoplasmic (GPD1)
2. Oleoyl-CoA + Glycerol 3-phosphate => Coenzyme A + LPA(18:1(9Z)/0:0); enzyme: Dihydroxyacetone phosphate acyltransferase (GNPAT)
3. Transport: LPA(18:1(9Z)/0:0) [Mitochondrial Outer Membrane] => LPA(18:1(9Z)/0:0) [Endoplasmic Reticulum Membrane]
4. Eicosapentaenoyl-CoA + LPA(18:1(9Z)/0:0) => Coenzyme A + PA(18:1(9Z)/20:5(5Z,8Z,11Z,14Z,17Z)); enzyme: 1-acyl-sn-glycerol-3-phosphate acyltransferase alpha (AGPAT1)
5. PA(18:1(9Z)/20:5(5Z,8Z,11Z,14Z,17Z)) + Water => DG(18:1(9Z)/20:5(5Z,8Z,11Z,14Z,17Z)/0:0) + Phosphate; enzyme: Lipin 1 (LPIN1)
6. DG(18:1(9Z)/20:5(5Z,8Z,11Z,14Z,17Z)/0:0) + Erucoyl-CoA => TG(18:1(9Z)/20:5(5Z,8Z,11Z,14Z,17Z)/22:1(13Z)) + Coenzyme A; enzyme: Diacylglycerol O-acyltransferase 1 (DGAT1)

## Linked pathways
Glycolysis via Dihydroxyacetone phosphate

## Proteins
Glycerol-3-phosphate dehydrogenase [NAD(+)], cytoplasmic (GPD1, Q5EA88); Dihydroxyacetone phosphate acyltransferase (GNPAT, A4IF87); Lipin 1 (LPIN1, E1BPE8); Diacylglycerol O-acyltransferase 1 (DGAT1, Q8MK44); 1-acyl-sn-glycerol-3-phosphate acyltransferase alpha (AGPAT1, Q95JH2)

## Metabolites
Coenzyme A; DG(18:1(9Z)/20:5(5Z,8Z,11Z,14Z,17Z)/0:0); Dihydroxyacetone phosphate; Eicosapentaenoyl-CoA; Erucoyl-CoA; Glycerol 3-phosphate; Hydrogen Ion; LPA(18:1(9Z)/0:0); NAD; NADH; Oleoyl-CoA; PA(18:1(9Z)/20:5(5Z,8Z,11Z,14Z,17Z)); Phosphate; TG(18:1(9Z)/20:5(5Z,8Z,11Z,14Z,17Z)/22:1(13Z)); Water